Phenylalanine, tyrosine and tryptophan biosynthesis in Pseudomonas sp. UW4
Subsystem of Path2Models BMID000000142352, a genome-scale metabolic model of Pseudomonas sp. UW4. It holds 30 reactions and 29 genes.
The model assigns no subsystems; reactions are grouped by the KEGG pathway of their KEGG reaction, so a group may be only a fragment of its pathway. Arrows are two-way because the pipeline did not curate directions.

- H2O + D-glyceraldehyde 3-phosphate + L-tryptophan zwitterion <-> L-serine + (1S,2R)-1-C-(indol-3-yl)glycerol 3-phosphate(2-) in the intracellular. L-serine hydro-lyase [adding 1-C-(indol-3-yl)glycerol 3-phosphate; L-tryptophan and glyceraldehyde-3-phosphate-forming] (EC 4.2.1.20), encoded by PputUW4_00095 or PputUW4_00096.
- indole + D-glyceraldehyde 3-phosphate <-> (1S,2R)-1-C-(indol-3-yl)glycerol 3-phosphate(2-) in the intracellular. (1S,2R)-1-C-(indol-3-yl)glycerol 3-phosphate D-glyceraldehyde-3-phosphate-lyase (EC 4.1.2.8, 4.2.1.20), encoded by PputUW4_00096.
- H(+) + 1-(2-carboxylatophenylamino)-1-deoxy-D-ribulose 5-phosphate(3-) <-> CO(2) + H2O + (1S,2R)-1-C-(indol-3-yl)glycerol 3-phosphate(2-) in the intracellular. 1-(2-Carboxyphenylamino)-1-deoxy-D-ribulose-5-phosphate carboxy-lyase(cyclizing) (EC 4.1.1.48), encoded by PputUW4_04917.
- H(+) + prephenate <-> CO(2) + H2O + keto-phenylpyruvate in the intracellular. prephenate hydro-lyase (decarboxylating; phenylpyruvate-forming) (EC 1.3.1.12, 4.2.1.51, 4.2.1.91), encoded by PputUW4_03490 or PputUW4_01360.
- H(+) + L-arogenate(1-) <-> CO(2) + H2O + L-phenylalanine in the intracellular. L-arogenate hydro-lyase (decarboxylating; L-phenylalanine-forming) (EC 4.2.1.51, 4.2.1.91), encoded by PputUW4_03490 or PputUW4_01360.
- 2-oxoglutarate + L-phenylalanine <-> keto-phenylpyruvate + L-glutamate in the intracellular. L-Phenylalanine:2-oxoglutarate aminotransferase (EC 2.6.1.1, 2.6.1.24, 2.6.1.42, 2.6.1.5, 2.6.1.57, 2.6.1.58, 2.6.1.60, 2.6.1.7, 2.6.1.9), encoded by PputUW4_03469 or PputUW4_03915 or PputUW4_00792 or PputUW4_01361 or PputUW4_01810 or PputUW4_03334.
- 2-oxoglutarate + L-tyrosine zwitterion <-> 3-(4-hydroxyphenyl)pyruvate + L-glutamate in the intracellular. L-tyrosine:2-oxoglutarate aminotransferase (EC 2.6.1.1, 2.6.1.5, 2.6.1.57, 2.6.1.9), encoded by PputUW4_03334 or PputUW4_00792 or PputUW4_01361 or PputUW4_01810 or PputUW4_03469 or PputUW4_03915.
- H(+) + H2O + dioxygen + L-tyrosine zwitterion <-> H(+) + NH4(+) + 3-(4-hydroxyphenyl)pyruvate + hydrogen peroxide in the intracellular. L-Tyrosine:oxygen oxidoreductase (deaminating) (EC 1.4.3.2), encoded by PputUW4_00792 or PputUW4_01361 or PputUW4_01810 or PputUW4_03334 or PputUW4_03469 or PputUW4_03915.
- pyruvate + L-tyrosine zwitterion <-> 3-(4-hydroxyphenyl)pyruvate + L-alanine zwitterion in the intracellular. L-tyrosine:pyruvate aminotransferase (EC 2.6.1.58), encoded by PputUW4_00792 or PputUW4_01361 or PputUW4_01810 or PputUW4_03334 or PputUW4_03469 or PputUW4_03915.
- pyruvate + L-phenylalanine <-> keto-phenylpyruvate + L-alanine zwitterion in the intracellular. L-phenylalanine:pyruvate aminotransferase (EC 2.6.1.58), encoded by PputUW4_00792 or PputUW4_01361 or PputUW4_01810 or PputUW4_03334 or PputUW4_03469 or PputUW4_03915.
- H2O + NAD(+) + L-phenylalanine <-> H(+) + NADH(2-) + NH4(+) + keto-phenylpyruvate in the intracellular. L-phenylalanine:NAD+ oxidoreductase (deaminating) (EC 1.4.1.20, 1.4.1.9), encoded by PputUW4_00792 or PputUW4_01361 or PputUW4_01810 or PputUW4_03334 or PputUW4_03469 or PputUW4_03915.
- H(+) + NADH(2-) + 3-Dehydroshikimate <-> shikimate + NAD(+) in the intracellular. shikimate:NAD+ 3-oxidoreductase (EC 1.1.1.-, 1.1.1.25, 1.1.1.282), encoded by PputUW4_00022 or PputUW4_01647 or PputUW4_04721 or PputUW4_04960.
- H(+) + 3-phosphoshikimate + ADP <-> ATP + shikimate in the intracellular. ATP:shikimate 3-phosphotransferase (EC 2.7.1.71), encoded by PputUW4_00349.
- H(+) + NADPH + 3-Dehydroshikimate <-> NADP(+) + shikimate in the intracellular. Shikimate:NADP+ 3-oxidoreductase (EC 1.1.1.25, 1.1.1.282), encoded by PputUW4_00022 or PputUW4_01647 or PputUW4_04721 or PputUW4_04960.
- 3-Dehydroshikimate + pyrroloquinoline quinol(3-) <-> pyrroloquinoline quinone + shikimate in the intracellular. Shikimate:pyrroloquinoline-quinone 3-oxidoreductase (EC 1.1.5.8, 1.1.99.25), encoded by PputUW4_04960 or PputUW4_00022 or PputUW4_01647 or PputUW4_04721.
- (-)-quinate + pyrroloquinoline quinone <-> (-)-3-dehydroquinate + pyrroloquinoline quinol(3-) in the intracellular. Quinate:pyrroloquinoline-quinone 3-oxidoreductase (EC 1.1.5.8, 1.1.99.25), encoded by PputUW4_04960.
- H2O + 3-Dehydroshikimate <-> (-)-3-dehydroquinate in the intracellular. 3-Dehydroquinate hydro-lyase (EC 4.2.1.10), encoded by PputUW4_00554 or PputUW4_04720.
- (-)-3-dehydroquinate + phosphate <-> 7-phospho-2-dehydro-3-deoxy-D-arabino-heptonate in the intracellular. 2-Dehydro-3-deoxy-D-arabino-heptonate 7-phosphate phosphate-lyase (cyclyzing) (EC 4.2.3.4, 4.6.1.3), encoded by PputUW4_00350.
- H2O + D-erythrose 4-phosphate(2-) + phosphoenolpyruvate <-> 7-phospho-2-dehydro-3-deoxy-D-arabino-heptonate + phosphate in the intracellular. Phosphoenolpyruvate:D-erythrose-4-phosphate C-(1-carboxyvinyl)transferase (phosphate hydrolysing, 2-carboxy-2-oxoethyl-forming) (EC 2.5.1.54, 4.1.2.15), encoded by PputUW4_01415 or PputUW4_01434 or PputUW4_02383.
- H(+) + anthranilate + H2O + pyruvate <-> NH4(+) + chorismate(2-) in the intracellular. chorismate pyruvate-lyase (amino-accepting; anthranilate-forming) (EC 4.1.3.27), encoded by PputUW4_04919 or PputUW4_04921.
- chorismate(2-) + phosphate <-> 5-O-(1-carboxylatovinyl)-3-phosphonatoshikimate in the intracellular. 5-O-(1-Carboxyvinyl)-3-phosphoshikimate phosphate-lyase (chorismate-forming) (EC 4.2.3.5), encoded by PputUW4_03701.
- H(+) + anthranilate + pyruvate + L-glutamate <-> chorismate(2-) + L-glutamine zwitterion in the intracellular. Chorismate pyruvate-lyase (amino-accepting) (EC 4.1.3.27), encoded by PputUW4_04919 or PputUW4_04921.
- chorismate(2-) <-> prephenate in the intracellular. Chorismate pyruvatemutase (EC 5.4.99.5), encoded by PputUW4_01360 or PputUW4_01885.
- oxaloacetate + L-arogenate(1-) <-> L-aspartate(1-) + prephenate in the intracellular. L-arogenate:2-oxoglutarate aminotransferase (EC 2.6.1.57, 2.6.1.78), encoded by PputUW4_03469 or PputUW4_03915.
- 2-oxoglutarate + L-arogenate(1-) <-> prephenate + L-glutamate in the intracellular. L-arogenate:2-oxoglutarate aminotransferase (EC 2.6.1.79), encoded by PputUW4_03469 or PputUW4_03915.
- H2O + dioxygen + L-phenylalanine <-> NH4(+) + keto-phenylpyruvate + hydrogen peroxide in the intracellular. L-Phenylalanine:oxygen oxidoreductase (deaminating) (EC 1.4.3.2), encoded by PputUW4_00792 or PputUW4_01361 or PputUW4_01810 or PputUW4_03334 or PputUW4_03469 or PputUW4_03915.
- 5,6,7,8-tetrahydrobiopterin + dioxygen + L-phenylalanine <-> H2O + D-erythro-7,8-dihydrobiopterin + L-tyrosine zwitterion in the intracellular. L-Phenylalanine,tetrahydrobiopterin:oxygen oxidoreductase (4-hydroxylating) (EC 1.14.16.1), encoded by PputUW4_03913.
- H2O + L-tryptophan zwitterion <-> indole + L-serine in the intracellular. L-serine hydro-lyase (adding indole; L-tryptophan-forming) (EC 4.2.1.122, 4.2.1.20), encoded by PputUW4_00095 or PputUW4_00096.
- anthranilate + 5-phosphoribosyl diphosphate <-> diphosphate(3-) + N-(5-phosphonato-beta-D-ribosyl)anthranilate in the intracellular. N-(5-Phospho-D-ribosyl)anthranilate:pyrophosphate phosphoribosyl-transferase (EC 2.4.2.18), encoded by PputUW4_04918.
- N-(5-phosphonato-beta-D-ribosyl)anthranilate <-> 1-(2-carboxylatophenylamino)-1-deoxy-D-ribulose 5-phosphate(3-) in the intracellular. N-(5-Phospho-beta-D-ribosyl)anthranilate ketol-isomerase (EC 5.3.1.24), encoded by PputUW4_03442.

Genes: PputUW4_00095, PputUW4_00096, PputUW4_03334, PputUW4_00792, PputUW4_01361, PputUW4_01810, PputUW4_03469, PputUW4_03915, PputUW4_03913, PputUW4_01415, PputUW4_01434, PputUW4_02383, PputUW4_03701, PputUW4_04917, PputUW4_03442, PputUW4_04918, PputUW4_04919, PputUW4_04921, PputUW4_01360, PputUW4_01885, PputUW4_03490, PputUW4_00349, PputUW4_00022, PputUW4_01647, PputUW4_04721, PputUW4_04960, PputUW4_00554, PputUW4_04720, PputUW4_00350